One subsystem of Achromobacter xylosoxidans GCF_001654705.1 (cristalzucsd/Achromobacter_xylosoxidans), a genome-scale metabolic model of Achromobacter xylosoxidans: 19 reactions and 24 genes.
The model file names no subsystems; reactions are grouped by the subsystem or pathway that their identifiers have in BiGG, VMH, KEGG or MetaCyc, so a group may be only a fragment of its pathway.

- H+ + ATP + D-Glucose 1-phosphate => ADPglucose + Diphosphate in the cytoplasm. Glucose-1-phosphate adenylyltransferase (EC 2.7.7.27), no gene assigned.
- ADPglucose => H+ + ADP + Glycogen in the cytoplasm. Glycogen synthase (ADPGlc) (EC 2.4.1.21), encoded by G_WP_064524375__46__1.
- Glycogen => Branching glycogen in the cytoplasm. 1,4-alpha-glucan branching enzyme (glycogen -> bglycogen) (EC 2.4.1.18), encoded by G_WP_231132913__46__1.
- Branching glycogen => Glycogen in the cytoplasm. Glycogen debranching enzyme (bglycogen -> glycogen) (EC 2.4.1.18), encoded by G_WP_231132913__46__1.
- D-Glucose 1-phosphate + H2O => Phosphate + D-Glucose in the cytoplasm. Glucose-1-phosphatase (EC 3.1.3.10), no gene assigned.
- D-Glycerate 2-phosphate <=> Phosphoenolpyruvate + H2O in the cytoplasm. Enolase (EC 4.2.1.11), encoded by eno or G_WP_064522822__46__1.
- Phosphoenolpyruvate + H+ + ADP => ATP + Pyruvate in the cytoplasm. Pyruvate kinase (EC 2.7.1.40), encoded by G_WP_049071484__46__1.
- ATP + H2O + Pyruvate => Phosphoenolpyruvate + 2 H+ + Phosphate + AMP in the cytoplasm. Phosphoenolpyruvate synthase (EC 2.7.9.2), encoded by G_WP_064524473__46__1 or G_WP_269201790__46__1 or G_WP_064523733__46__1.
- NAD+ + Pyruvate + CoA => Acetyl-CoA + NADH + CO2 in the cytoplasm. Pyruvate dehydrogenase (EC 1.8.1.4, 1.2.1.51, 1.2.4.1, 2.3.1.12), encoded by (G_WP_064524453__46__1 or G_WP_064526334__46__1 or G_WP_064526334__46__1 or G_WP_064525520__46__1 or G_WP_064525520__46__1) and G_WP_064525517__46__1 and G_WP_064525514__46__1 and G_WP_064527360__46__1.
- D-Fructose 1,6-bisphosphate <=> Dihydroxyacetone phosphate + Glyceraldehyde 3-phosphate in the cytoplasm. Fructose-bisphosphate aldolase (EC 4.1.2.13), encoded by G_WP_049075489__46__1.
- Dihydroxyacetone phosphate <=> Glyceraldehyde 3-phosphate in the cytoplasm. Triose-phosphate isomerase (EC 5.3.1.1), encoded by G_WP_054433438__46__1.
- NAD+ + Glyceraldehyde 3-phosphate + Phosphate <=> 3-Phospho-D-glyceroyl phosphate + H+ + NADH in the cytoplasm. Glyceraldehyde-3-phosphate dehydrogenase (EC 1.2.1.12, 1.2.1.59), encoded by G_WP_049075573__46__1.
- 3-Phospho-D-glycerate + ATP <=> 3-Phospho-D-glyceroyl phosphate + ADP in the cytoplasm. Phosphoglycerate kinase (EC 2.7.2.3), encoded by G_WP_054501006__46__1.
- D-Fructose 6-phosphate <=> Glyceraldehyde 3-phosphate + Dihydroxyacetone in the cytoplasm. Fructose 6-phosphate aldolase (EC 4.1.2), encoded by G_WP_054502201__46__1.
- D-Glucose 6-phosphate <=> D-Fructose 6-phosphate in the cytoplasm. Glucose-6-phosphate isomerase (EC 5.3.1.9), encoded by G_WP_064524268__46__1 or G_WP_064528574__46__1.
- H2O + D-Glucose 1-phosphate => D-Glucose + Phosphate in the periplasm. Glucose-1-phosphatase (EC 3.1.3.10), no gene assigned.
- D-Glycerate 2-phosphate <=> 3-Phospho-D-glycerate in the cytoplasm. Phosphoglycerate mutase (EC 5.4.2.1, 5.4.2.11, 5.4.2.12), encoded by G_WP_049076754__46__1.
- H2O + D-Glucose 6-phosphate => Phosphate + D-Glucose in the cytoplasm. Glucose-6-phosphate phosphatase (EC 3.1.3.9, 3.1.3.58), encoded by G_WP_064522743__46__1.
- D-Fructose 1,6-bisphosphate + H2O => Phosphate + D-Fructose 6-phosphate in the cytoplasm. Fructose-bisphosphatase (EC 3.1.3.11), encoded by G_WP_054417627__46__1.

Subsystem: Glycolysis / Gluconeogenesis